NparisiiERTm1 (maureencarey/paradigm): Reactions with no subsystem
Organism: an organism or community that the file does not name
57 reactions and 20 genes.

reaction | equation | compartment | EC | gene rule | PMID
4M2OPLOXRD: 4-Methyl-2-oxopentanoate:lipoamide oxidoreductase(decarboxylating and acceptor-2-methylpropanoylating) | 4-Methyl-2-oxopentanoate + H+ + Lipoamide -> S-(3-Methylbutanoyl)-dihydrolipoamide + CO2 | cytosol | 1.2.4.4 | NEPG_02056-t26_1-p1 | -
FLDR: Flavodoxin reductase (NADPH) | Flavodoxin (oxidized) - obsolete + H+ + NADPH -> Flavodoxin (reduced) - obsolete + NADP+ | cytosol | 1.19.1.1 | NEPG_01677-t26_1-p1 | -
G12MT1gc: Glycolipid 1 2 alpha D mannosyltransferase  Golgi apparatus | GDP-D-mannose + alpha D mannosyl 2 beta D mannosyl diacetylchitobiosyldiphosphodolichol -> GDP + H+ + alpha D mannosyl 3 beta D mannosyl diacetylchitodiphosphodolichol | cytosol | - | NEPG_00859-t26_1-p1 | -
G12MT2gc: Glycolipid 1 2 alpha D mannosyltransferase  Golgi apparatus | GDP-D-mannose + alpha D mannosyl 3 beta D mannosyl diacetylchitodiphosphodolichol -> GDP + H+ + alpha D Mannosyl 4 beta D mannosyl diacetylchitobiosyldiphosphodolichol | cytosol | - | NEPG_00859-t26_1-p1 | -
GCLDHc: Glycolate dehydrogenase | Oxidized ferredoxin + Glycolate -> Reduced ferredoxin + Glyoxylate | cytosol | - | NEPG_00921-t26_1-p1 | -
DOLPMMerc: Dolichyl phosphate mannose  protein mannosyltransferase  endoplasmic reticular | Dolichyl phosphate D mannose -> Dolichol phosphate C15H27O4P + H+ + Mannan | cytosol | - | (NEPG_00999-t26_1-p1 and NEPG_00999-t26_1-p1) or NEPG_00999-t26_1-p1 | -
DXHPScmc: Deoxyhypusine synthase  cytosolicmitochondrial | H2O + Ubiquinone 6 + Spermidine -> 1 3 Diaminopropane + 4-Aminobutanal + Ubiquinol 6 | cytosol | - | NEPG_01599-t26_1-p1 | -
CHYA2c: Alpha-carotene hydroxylase (alpha-cryptoxanthin forming) | Alpha-Carotene + H+ + NADPH + O2 -> Alpha-Cryptoxanthin + H2O + NADP+ | cytosol | - | NEPG_02344-t26_1-p1 | -
HEMEOMOmc: Heme O monooxygenase  mitochondrial | Heme O C49H56FeN4O5 + NADH + O2 -> H2O + Heme A C49H55FeN4O6 + NAD+ | cytosol | - | NEPG_00345-t26_1-p1 and NEPG_00921-t26_1-p1 | -
ZHYc: Zeinoxanthin hydroxylase | H+ + NADPH + O2 + Zeinoxanthin -> H2O + Lutein + NADP+ | cytosol | - | NEPG_02344-t26_1-p1 | -
MLDEP1ppc: Murein L,D-endopeptidase (murein3px3p) (periplasm) | H2O + Two disacharide linked murein units, tripeptide crosslinked tripeptide (A2pm->A2pm) (middle of chain) -> Two linked disacharide tripeptide murein units (uncrosslinked, middle of chain) | extracellular space | - | NEPG_01698-t26_1-p1 | -
MLDEP2ppc: Murein L,D-endopeptidase (murein5px3p) (periplasm) | H2O + Two disacharide linked murein units, pentapeptide corsslinked tripeptide (A2pm->A2pm) (middle of chain) -> Two linked disacharide pentapeptide and tripeptide murein units (uncrosslinked, middle of chain) | extracellular space | - | NEPG_01698-t26_1-p1 | -
IDPmc: Inorganic pyrophosphatase | H2O + Diphosphate -> 2 Phosphate | cytosol | - | NEPG_02164-t26_1-p1 | -
FBAhc: Fructose-bisphosphate aldolase | Beta-D-Fructose 1,6-bisphosphate -> Dihydroxyacetone phosphate + Glyceraldehyde 3-phosphate | cytosol | - | NEPG_01543-t26_1-p1 | -
FBA3hic: Sedoheptulose 1,7-bisphosphate D-glyceraldehyde-3-phosphate-lyase | Dihydroxyacetone phosphate + D-Erythrose 4-phosphate -> Sedoheptulose 1,7-bisphosphate | cytosol | - | NEPG_01543-t26_1-p1 | -
G3POc: Glycerol-3-phosphate oxidase | Dihydroxyacetone phosphate + Hydrogen peroxide -> Glycerol 3-phosphate + O2 | cytosol | - | NEPG_01778-t26_1-p1 | -
PDHam2hic: Pyruvate dehydrogenase (lipoamide), chloroplast irreversible | 2-(alpha-Hydroxyethyl)thiamine diphosphate + Lipoamide -> S-Acetyldihydrolipoamide + Thiamine diphosphate | cytosol | - | NEPG_00402-t26_1-p1 and NEPG_02056-t26_1-p1 | -
MOD_4mopc: 3-methyl-2-oxobutanoate dehydrogenase, 4-Methyl-2-oxopentanoate transforming | 4-Methyl-2-oxopentanoate + H+ + Thiamine diphosphate -> 3-Methyl-1-hydroxybutyl-ThPP + CO2 | cytosol | - | NEPG_00402-t26_1-p1 and NEPG_02056-t26_1-p1 | -
MOD_3mhtppc: 3-methyl-2-oxobutanoate dehydrogenase, 3-Methyl-1-hydroxybutyl-ThPP transforming | 3-Methyl-1-hydroxybutyl-ThPP + Lipoamide -> S-(3-Methylbutanoyl)-dihydrolipoamide + Thiamine diphosphate | cytosol | - | NEPG_00402-t26_1-p1 and NEPG_02056-t26_1-p1 | -
MODc: 3-methyl-2-oxobutanoate dehydrogenase | 3-Methyl-2-oxobutanoate + H+ + Thiamine diphosphate -> 2-Methyl-1-hydroxypropyl-ThPP + CO2 | cytosol | - | NEPG_00402-t26_1-p1 and NEPG_02056-t26_1-p1 | -
MOD_2mhopc: 3-methyl-2-oxobutanoate dehydrogenase, 2-Methyl-1-hydroxypropyl-ThPP transforming | 2-Methyl-1-hydroxypropyl-ThPP + Lipoamide -> S-(2-Methylpropanoyl)-dihydrolipoamide + Thiamine diphosphate | cytosol | - | NEPG_00402-t26_1-p1 and NEPG_02056-t26_1-p1 | -
MOD_3mopc: 3-methyl-2-oxobutanoate dehydrogenase, 3-Methyl-2-oxopentanoate transforming | (S)-3-Methyl-2-oxopentanoate + H+ + Thiamine diphosphate -> 2-Methyl-1-hydroxybutyl-ThPP + CO2 | cytosol | - | NEPG_00402-t26_1-p1 and NEPG_02056-t26_1-p1 | -
MOD_2mbdhlc: 3-methyl-2-oxobutanoate dehydrogenase, 2-Methyl-1-hydroxybutyl-ThPP transforming | 2-Methyl-1-hydroxybutyl-ThPP + Lipoamide -> S-(2-Methylbutanoyl)-dihydrolipoamide + Thiamine diphosphate | cytosol | - | NEPG_00402-t26_1-p1 and NEPG_02056-t26_1-p1 | -
PDHam2mic: Pyruvate dehydrogenase (lipoamide), mitochondrial irreversible | 2-(alpha-Hydroxyethyl)thiamine diphosphate + Lipoamide -> S-Acetyldihydrolipoamide + Thiamine diphosphate | cytosol | - | (NEPG_00402-t26_1-p1 and NEPG_02056-t26_1-p1) or NEPG_02056-t26_1-p1 | -
ALASmc: 5 aminolevulinate synthase | Glycine + H+ + Succinyl-CoA -> 5-Amino-4-oxopentanoate + CO2 + CoA | cytosol | - | NEPG_02125-t26_1-p1 | -
GLYATxc: Acetyl-CoA:glycine C-acetyltransferase | Acetyl-CoA + Glycine -> L-2-Amino-3-oxobutanoate + CoA + H+ | cytosol | - | NEPG_00752-t26_1-p1 | -
ATGDmc: ATP:GDP phosphotransferase, mitochondria | ATP + GDP + H+ -> ADP + GTP | cytosol | - | NEPG_01205-t26_1-p1 | -
MATmc: Methionine adenosyltransferase, mitochondria | ATP + H2O + L-Methionine -> S-Adenosyl-L-methionine + H+ + Phosphate + Diphosphate | cytosol | - | NEPG_00029-t26_1-p1 | -
OHPHM6nc: OHPHM6n | 2-Octaprenyl-6-hydroxyphenol (5 repeating units) + S-Adenosyl-L-methionine -> 2-Octaprenyl-6-methoxyphenol (5 repeating units) + S-Adenosyl-L-homocysteine + H+ | cytosol | - | NEPG_00885-t26_1-p1 | -
FBAfc: Fructose-bisphosphate aldolase, flagellar | Beta-D-Fructose 1,6-bisphosphate -> Dihydroxyacetone phosphate + Glyceraldehyde 3-phosphate | cytosol | - | NEPG_01543-t26_1-p1 | -
FBAmc: Fructose-bisphosphate aldolase, mitochondria | Beta-D-Fructose 1,6-bisphosphate -> Dihydroxyacetone phosphate + Glyceraldehyde 3-phosphate | cytosol | - | NEPG_01543-t26_1-p1 | -
ATDGDmc: ATP:dGDP phosphotransferase, mitochondria | ATP + DGDP + H+ -> ADP + DGTP | cytosol | - | NEPG_01205-t26_1-p1 | -
IDPhc: Inorganic diphosphatase | H2O + Diphosphate -> 2 Phosphate | cytosol | - | NEPG_02164-t26_1-p1 | -
protein_biomass: protein aggregate reaction for biomass | 0.1364 L-Alanyl-tRNA(Ala) + 0.1349 L-Arginyl-tRNA(Arg) + 0.6245 L-Asparaginyl-tRNA(Asn) + 0.2994 L-Aspartyl-tRNA(Asp) + 0.0674 L-Cysteinyl-tRNA(Cys) + 0.1 N Formylmethionyl tRNA + 0.1353 L-Glutaminyl-tRNA(Gln) + 0.3505 L-Glutamyl-tRNA(Glu) + 0.1827 Glycyl-tRNA(Gly) + 0.1063 L-Histidyl-tRNA(His) + 0.3566 L-Isoleucyl-tRNA(Ile) + 0.3405 L Leucyl tRNA Leu + 0.5124 L-Lysine-tRNA (Lys) + 0.1019 L-Methionyl-tRNA (Met) + 0.1823 L-Phenylalanyl-tRNA(Phe) + 0.1085 L-Prolyl-tRNA(Pro) + 0.3055 L-Seryl-tRNA(Ser) + 0.2045 L-Threonyl-tRNA(Thr) + 0.02095 L-Tryptophanyl-tRNA(Trp) + 0.1379 L-Tyrosyl-tRNA(Tyr) + 0.203 L-Valyl-tRNA(Val) -> protein | cytosol | - | - | -
dgl_prod8 | 1 2 Diacyl sn glycerol dioctadec 11 enoyl n C181 -> diacyl - phosphatidylglycerol (total) | cytosol | - | - | -
lipid_biomass: lipid aggregate reaction for biomass | 0.2 acyl - phosphatidylglycerol (total) + 4 diacyl - phosphatidylglycerol (total) + 35 Phosphatidylcholine (total) + 18 Phosphatidylethanolamine (total) + 1.5 Phosphatidylglycerol (total) + 4.25 Phosphatidylinositol (total) + 0.519 holesterol + 14 Sphingomyelin (generic) + 1.5 triacylglycerols (total) -> lipid | cytosol | - | - | -
dgl_prod2 | 1 2 Diacyl sn glycerol didodecanoyl n C120 -> diacyl - phosphatidylglycerol (total) | cytosol | - | - | -
dgl_prod5 | 1 2 Diacyl sn glycerol dihexadecanoyl n C160 -> diacyl - phosphatidylglycerol (total) | cytosol | - | - | -
dgl_prod6 | 1 2 Diacyl sn glycerol dihexadec 9 enoyl n C161 -> diacyl - phosphatidylglycerol (total) | cytosol | - | - | -
dgl_prod3 | 1 2 Diacyl sn glycerol ditetradecanoyl n C140 -> diacyl - phosphatidylglycerol (total) | cytosol | - | - | -
dgl_prod7 | 1 2 Diacyl sn glycerol dioctadecanoyl n C180 -> diacyl - phosphatidylglycerol (total) | cytosol | - | - | -
dgl_prod4 | 1 2 Diacyl sn glycerol ditetradec 7 enoyl n C141 -> diacyl - phosphatidylglycerol (total) | cytosol | - | - | -
dgl_prod1 | diacylglycerols (total) -> diacyl - phosphatidylglycerol (total) | cytosol | - | - | -
CYSLY3: Cysteine lyase (nadph) | L-Cysteine + H+ + NADPH -> L-Alanine + Hydrogen sulfide + NADP+ | cytosol | - | - | -
generic_biomass | 0.1364 L-Alanine + 0.1349 L-Arginine + 0.6245 L-Asparagine + 0.2994 L-Aspartate + 60.01 ATP + 0.0674 L-Cysteine + 0.1353 L-Glutamine + 0.3505 L-Glutamate + 0.1827 Glycine + 0.1063 L-Histidine + 0.3566 L-Isoleucine + 0.3405 L-Leucine + 0.5124 L-Lysine + 0.1019 L-Methionine + 0.1823 L-Phenylalanine + 0.1085 L-Proline + 0.3055 L-Serine + 0.2045 L-Threonine + 0.02095 L-Tryptophan + 0.1379 L-Tyrosine + 0.203 L-Valine -> 59.81 ADP + biomass + 59.81 H+ + 59.806 Phosphate | cytosol | - | - | -
AACPS5_1c: Long-chain-fatty-acid-[acyl-carrier-protein] ligase (18:1(11Z)) | Acyl carrier protein + ATP + Octadecenoate (n-C18:1) -> AMP + H+ + Cis-octadec-11-enoyl-[acyl-carrier protein] (n-C18:1) + Diphosphate | cytosol | - | NEPG_02049-t26_1-p1 | -
AGPAT1819Z18111Zhc: 1-octadec-9-enoyl-sn-glycerol 3-phosphateO-acyltransferase ((11Z)-C18:1) (ACP substrate) | 1-octadec-9-enoyl-sn-glycerol 3-phosphate + Cis-octadec-11-enoyl-[acyl-carrier protein] (n-C18:1) -> Acyl carrier protein + 1-(9Z)-octadecenoyl,2-(11Z)-octadecenoyl-sn-glycerol 3-phosphate | cytosol | - | NEPG_00872-t26_1-p1 | -
AACPS6_1c: Long-chain-fatty-acid-[acyl-carrier-protein] ligase (18:0) | Acyl carrier protein + ATP + Octadecanoate (n-C18:0) -> AMP + H+ + Octadecanoyl-ACP (n-C18:0ACP) + Diphosphate | cytosol | - | NEPG_02049-t26_1-p1 | -
AACP1819ZSc: Long-chain-fatty-acid-[acyl-carrier-protein] ligase (18:1(9Z)) | Acyl carrier protein + ATP + Octadecenoate (18:1(9Z)) -> AMP + H+ + Cis-octadec-9-enoyl-[acyl-carrier protein] ((9Z)-n-C18:1) + Diphosphate | cytosol | - | NEPG_02049-t26_1-p1 | -
AGPAT1601819Zhc: 1-hexadecanoyl-sn-glycerol 3-phosphate O-acyltransferase ((9Z)-C18:1) (ACP substrate) | 1-hexadecanoyl-sn-glycerol 3-phosphate + Cis-octadec-9-enoyl-[acyl-carrier protein] ((9Z)-n-C18:1) -> Acyl carrier protein + 1-hexadecanoyl,2-(9Z)-octadecenoyl-sn-glycerol 3-phosphate | cytosol | - | NEPG_00872-t26_1-p1 | -
AACPS1_1c: Long-chain-fatty-acid-[acyl-carrier-protein] ligase (14:0) | Acyl carrier protein + ATP + Tetradecanoate (n-C14:0) -> AMP + H+ + Myristoyl-ACP (n-C14:0ACP) + Diphosphate | cytosol | - | NEPG_02049-t26_1-p1 | -
AACPS3_1c: Long-chain-fatty-acid-[acyl-carrier-protein] ligase (16:0) | Acyl carrier protein + ATP + Hexadecanoate (n-C16:0) -> AMP + H+ + Palmitoyl-ACP (n-C16:0ACP) + Diphosphate | cytosol | - | NEPG_02049-t26_1-p1 | -
AGPAT18111Z160hc: 1-octadec-11-enoyl-sn-glycerol 3-phosphate O-acyltransferase (n-C16:0) (ACP substrate) | 1-octadec-11-enoyl-sn-glycerol 3-phosphate + Palmitoyl-ACP (n-C16:0ACP) -> Acyl carrier protein + 1-(11Z)-octadecenoyl,2-hexadecanoyl-sn-glycerol 3-phosphate | cytosol | - | NEPG_00872-t26_1-p1 | -
AACPS4_1c: Long-chain-fatty-acid-[acyl-carrier-protein] ligase (16:1(9Z)) | Acyl carrier protein + ATP + Hexadecenoate (n-C16:1) -> AMP + H+ + Cis-hexadec-9-enoyl-[acyl-carrier protein] (n-C16:1) + Diphosphate | cytosol | - | NEPG_02049-t26_1-p1 | -
AGPAT18111Z1819Zhc: 1-octadec-11-enoyl-sn-glycerol 3-phosphate O-acyltransferase ((9Z)-C18:1) (ACP substrate) | 1-octadec-11-enoyl-sn-glycerol 3-phosphate + Cis-octadec-9-enoyl-[acyl-carrier protein] ((9Z)-n-C18:1) -> Acyl carrier protein + 1-(11Z)-octadecenoyl,2-(9Z)-octadecenoyl-sn-glycerol 3-phosphate | cytosol | - | NEPG_00872-t26_1-p1 | -
AGPAT1801819Zhc: 1-octadecanoyl-sn-glycerol 3-phosphate O-acyltransferase ((9Z)-C18:1) (ACP substrate) | 1-octadecanoyl-sn-glycerol 3-phosphate + Cis-octadec-9-enoyl-[acyl-carrier protein] ((9Z)-n-C18:1) -> Acyl carrier protein + 1-octadecanoyl,2-(9Z)-octadecenoyl-sn-glycerol 3-phosphate | cytosol | - | NEPG_00872-t26_1-p1 | -
AGPAT1819Z1819Zhc: 1-octadec-9-enoyl-sn-glycerol 3-phosphateO-acyltransferase ((9Z)-C18:1) (ACP substrate) | 1-octadec-9-enoyl-sn-glycerol 3-phosphate + Cis-octadec-9-enoyl-[acyl-carrier protein] ((9Z)-n-C18:1) -> Acyl carrier protein + 1,2-di-(9Z)-octadecenoyl-sn-glycerol 3-phosphate | cytosol | - | NEPG_00872-t26_1-p1 | -

Genes: NEPG_02056-t26_1-p1, NEPG_01677-t26_1-p1, NEPG_00859-t26_1-p1, NEPG_00885-t26_1-p1, NEPG_00402-t26_1-p1, NEPG_01543-t26_1-p1, NEPG_00921-t26_1-p1, NEPG_00999-t26_1-p1, NEPG_01599-t26_1-p1, NEPG_02344-t26_1-p1, NEPG_00345-t26_1-p1, NEPG_02049-t26_1-p1, NEPG_01698-t26_1-p1, NEPG_00872-t26_1-p1, NEPG_02164-t26_1-p1, NEPG_01778-t26_1-p1, NEPG_02125-t26_1-p1, NEPG_00752-t26_1-p1, NEPG_01205-t26_1-p1, NEPG_00029-t26_1-p1